YL44 (AGStecher/OMM12-Resource): erythro-tetrahydrobiopterin biosynthesis I
Organism: Akkermansia muciniphila
5 reactions and 1 gene.

- H2O + GTP -> 2 H+ + Formate + 7,8-Dihydroneopterin 3'-triphosphate in the cytosol. GTP 7,8-8,9-dihydrolase (EC 3.5.4.16), encoded by QQR32257_1. KEGG R00424; MetaNetX MNXR100453.
- H2O + Formamidopyrimidine nucleoside triphosphate <-> H+ + Formate + 2,5-Diaminopyrimidine nucleoside triphosphate in the cytosol. formamidopyrimidine nucleoside triphosphate amidohydrolase (EC 3.5.4.16), encoded by QQR32257_1. MetaNetX MNXR105382.
- 2,5-Diaminopyrimidine nucleoside triphosphate <-> 2,5-Diamino-6-(5'-triphosphoryl-3',4'-trihydroxy-2'-oxopentyl)- amino-4-oxopyrimidine in the cytosol. 2,5-Diaminopyrimidine nucleoside triphosphate mutase (EC 3.5.4.16), encoded by QQR32257_1. KEGG R05048; MetaNetX MNXR105383.
- 2,5-Diamino-6-(5'-triphosphoryl-3',4'-trihydroxy-2'-oxopentyl)- amino-4-oxopyrimidine -> H2O + 7,8-Dihydroneopterin 3'-triphosphate in the cytosol. 2-Amino-4-hydroxy-6-(erythro-1,2,3-trihydroxypropyl) dihydropteridine triphosphate hydrolase (EC 3.5.4.16), encoded by QQR32257_1. KEGG R04639; MetaNetX MNXR105370.
- H2O + GTP -> H+ + Formamidopyrimidine nucleoside triphosphate in the cytosol. GTP 8,9-hydrolase (EC 3.5.4.16), encoded by QQR32257_1. MetaNetX MNXR105308.